ROS detoxification in Helicobacter pylori Hp H 1
Subsystem of AGORA2 Helicobacter pylori Hp H 1, a genome-scale metabolic model of Helicobacter pylori Hp H 1, version 2.01. It holds 3 reactions and 7 genes.
Reactions are grouped by the subsystem they have in other AGORA2 strains.

- 2 proton + 2 superoxide => Hydrogen peroxide + O2 in the cytoplasm. Superoxide Dismutase (EC 1.15.1.1), encoded by HPHPH1_RS04675.
- Hydrogen peroxide + Reduced thioredoxin => 2 Water + Oxidized thioredoxin in the cytoplasm. hydrogen peroxide reductase (thioredoxin) (EC 1.11.1.7), encoded by HPHPH1_RS09760 or HPHPH1_RS06620.
- 2 Hydrogen peroxide => 2 Water + O2 in the cytoplasm. Hydrogen-Peroxide:Hydrogen-Peroxide Oxidoreductase Ec:1.11.1.6, encoded by HPHPH1_RS05000 or WP_001923432.1 or HPHPH1_RS06850 or WP_001923067.1 or WP_001923067.1 or WP_001923432.1 or HPHPH1_RS06850 or HPHPH1_RS05000.

Genes: HPHPH1_RS04675, HPHPH1_RS09760, HPHPH1_RS06620, HPHPH1_RS05000, WP_001923432.1, HPHPH1_RS06850, WP_001923067.1